iHN637_Fructose (FrekMown/chemocobra): Transport
Organism: an organism or community that the file does not name
61 reactions and 86 genes.
The model file names no subsystems; reactions are grouped by the subsystem or pathway that their identifiers have in BiGG, VMH, KEGG or MetaCyc, so a group may be only a fragment of its pathway.

- L-Arabinose [extracellular space] + ATP [cytosol] + H2O [cytosol] => ADP [cytosol] + L-Arabinose [cytosol] + H+ [cytosol] + Phosphate [cytosol]. L-arabinose transport via ABC system (EC 3.6.3.17), encoded by CLJU_RS00965.
- L-Arabinose [extracellular space] + H+ [extracellular space] <=> L-Arabinose [cytosol] + H+ [cytosol]. L-arabinose transport via proton symport, encoded by CLJU_RS00610.
- L-Asparagine [extracellular space] + H+ [extracellular space] <=> L-Asparagine [cytosol] + H+ [cytosol]. L asparagine reversible transport via proton symport, no gene assigned.
- L-Aspartate [extracellular space] + H+ [extracellular space] => L-Aspartate [cytosol] + H+ [cytosol]. L aspartate reversible transport via proton symport, no gene assigned.
- R R 2 3 Butanediol [cytosol] <=> R R 2 3 Butanediol [extracellular space]. R R  butanediol transport, no gene assigned.
- L-Citrulline [extracellular space] + H+ [extracellular space] <=> L-Citrulline [cytosol] + H+ [cytosol]. Citrulline reversible transport via proton symport, no gene assigned.
- 2 Chloride [extracellular space] + H+ [cytosol] <=> 2 Chloride [cytosol] + H+ [extracellular space]. Chloride transport via proton antiport (2:1) (periplasm), no gene assigned.
- ATP [cytosol] + Co2+ [extracellular space] + H2O [cytosol] => ADP [cytosol] + Co2+ [cytosol] + H+ [cytosol] + Phosphate [cytosol]. Cobalt transport via ABC system, no gene assigned.
- Cytosine [extracellular space] + H+ [extracellular space] => Cytosine [cytosol] + H+ [cytosol]. Cytosine transport in via proton symport, encoded by CLJU_RS13800 or CLJU_RS09415.
- ATP [cytosol] + L-Cysteine [extracellular space] + H2O [cytosol] => ADP [cytosol] + L-Cysteine [cytosol] + H+ [cytosol] + Phosphate [cytosol]. L-cysteine transport via ABC system (EC 3.6.3.21), no gene assigned.
- ATP [cytosol] + Copper [extracellular space] + H2O [cytosol] => ADP [cytosol] + Copper [cytosol] + H+ [cytosol] + Phosphate [cytosol]. Copper transport via ABC system (EC 3.6.3.4), no gene assigned.
- D-Alanine [extracellular space] + H+ [extracellular space] => D-Alanine [cytosol] + H+ [cytosol]. D-alanine transport via proton symport, encoded by CLJU_RS04100 or CLJU_RS08795.
- H+ [extracellular space] + D-Serine [extracellular space] => H+ [cytosol] + D-Serine [cytosol]. D-serine transport via proton symport, encoded by CLJU_RS04100 or CLJU_RS08795.
- ATP [cytosol] + Fe2+ [extracellular space] + H2O [cytosol] => ADP [cytosol] + Fe2+ [cytosol] + H+ [cytosol] + Phosphate [cytosol]. Iron (II) transport via ABC system, encoded by (CLJU_RS10630 and CLJU_RS10635) or (CLJU_RS06855 and CLJU_RS06865).
- Folate [extracellular space] + H+ [extracellular space] <=> Folate [cytosol] + H+ [cytosol]. Folate transport via proton simport, no gene assigned.
- Formate [extracellular space] + H+ [extracellular space] => Formate [cytosol] + H+ [cytosol]. Formate transport in via proton symport, encoded by CLJU_RS18460.
- D-Fructose [extracellular space] + Phosphoenolpyruvate [cytosol] => D-Fructose 1-phosphate [cytosol] + Pyruvate [cytosol]. D-fructose transport via PEP:Pyr PTS, encoded by CLJU_RS10110 or (CLJU_RS12835 and CLJU_RS12840).
- D-Galactonate [extracellular space] + H+ [extracellular space] <=> D-Galactonate [cytosol] + H+ [cytosol]. D-galactonate transport via proton symport, reversible, encoded by CLJU_RS06685.
- D-Galacturonate [extracellular space] + H+ [extracellular space] <=> D-Galacturonate [cytosol] + H+ [cytosol]. D-galacturonate transport via proton symport, reversible, encoded by CLJU_RS01890.
- ATP [cytosol] + D-Galactose [extracellular space] + H2O [cytosol] => ADP [cytosol] + D-Galactose [cytosol] + H+ [cytosol] + Phosphate [cytosol]. D-galactose transport via ABC system (EC 3.6.3.17), encoded by CLJU_RS04410.
- D-Gluconate [extracellular space] + H+ [extracellular space] <=> D-Gluconate [cytosol] + H+ [cytosol]. D-gluconate transport via proton symport, reversible, encoded by CLJU_RS05690 or CLJU_RS13905 or CLJU_RS00300.
- D-Glucuronate [extracellular space] + H+ [extracellular space] <=> D-Glucuronate [cytosol] + H+ [cytosol]. D-glucuronate transport via proton symport, reversible, encoded by CLJU_RS01890.
- ATP [cytosol] + L-Glutamine [extracellular space] + H2O [cytosol] => ADP [cytosol] + L-Glutamine [cytosol] + H+ [cytosol] + Phosphate [cytosol]. L-glutamine transport via ABC system (EC 3.6.3.21), no gene assigned.
- ATP [cytosol] + L-Glutamate [extracellular space] + H2O [cytosol] => ADP [cytosol] + L-Glutamate [cytosol] + H+ [cytosol] + Phosphate [cytosol]. L-glutamate transport via ABC system (EC 3.6.3.21), no gene assigned.
- L-Glutamate [extracellular space] + H+ [extracellular space] => L-Glutamate [cytosol] + H+ [cytosol]. L glutamate transport via proton symport  reversible, encoded by CLJU_RS10210.
- L-Glutamate [extracellular space] + Sodium [extracellular space] => L-Glutamate [cytosol] + Sodium [cytosol]. Na+/glutamate symport, encoded by CLJU_RS10210.
- Glycine betaine [extracellular space] + H+ [extracellular space] <=> Glycine betaine [cytosol] + H+ [cytosol]. Glycine betaine transport via proton symport, reversible, encoded by CLJU_RS13485 or CLJU_RS13740.
- Hydrogen [cytosol] <=> Hydrogen [extracellular space]. Hydrogen transport, no gene assigned.
- H+ [extracellular space] + L-Histidine [extracellular space] <=> H+ [cytosol] + L-Histidine [cytosol]. L histidine reversible transport via proton symport, no gene assigned.
- H+ [extracellular space] + L-Isoleucine [extracellular space] <=> H+ [cytosol] + L-Isoleucine [cytosol]. L isoleucine reversible transport via proton symport, encoded by CLJU_RS08715.
- ATP [cytosol] + H2O [cytosol] + Potassium [extracellular space] => ADP [cytosol] + H+ [cytosol] + Potassium [cytosol] + Phosphate [cytosol]. Potassium ABC transporter (EC 3.6.3.10, 3.6.3.12), encoded by CLJU_RS19480 and CLJU_RS19475 and CLJU_RS19470.
- H+ [extracellular space] + L-Leucine [extracellular space] <=> H+ [cytosol] + L-Leucine [cytosol]. L leucine reversible transport via proton symport, encoded by CLJU_RS08715.
- ATP [cytosol] + H2O [cytosol] + Maltohexaose [extracellular space] => ADP [cytosol] + H+ [cytosol] + Maltohexaose [cytosol] + Phosphate [cytosol]. Maltohexaose transport via ABC system, encoded by CLJU_RS08285.
- ATP [cytosol] + H2O [cytosol] + Maltotriose [extracellular space] => ADP [cytosol] + H+ [cytosol] + Maltotriose [cytosol] + Phosphate [cytosol]. Maltotriose transport via ABC system (EC 3.6.3), encoded by CLJU_RS08285.
- ATP [cytosol] + H2O [cytosol] + Maltose [extracellular space] => ADP [cytosol] + H+ [cytosol] + Maltose [cytosol] + Phosphate [cytosol]. Maltose transport via ABC system (EC 3.6.3.19), encoded by CLJU_RS08285.
- D-Mannose [extracellular space] + Phosphoenolpyruvate [cytosol] => D-Mannose 6-phosphate [cytosol] + Pyruvate [cytosol]. D-mannose transport via PEP:Pyr PTS, encoded by CLJU_RS01445.
- Magnesium [cytosol] <=> Magnesium [extracellular space]. Magnesium transport in/out via permease (no H+), encoded by CLJU_RS04500 or CLJU_RS01455 or CLJU_RS07835 or CLJU_RS10745.
- ATP [cytosol] + H2O [cytosol] + Manganese [extracellular space] => ADP [cytosol] + H+ [cytosol] + Manganese [cytosol] + Phosphate [cytosol]. Manganese transport via ABC system (EC 3.6.3.35), no gene assigned.
- H+ [extracellular space] + Manganese [extracellular space] => H+ [cytosol] + Manganese [cytosol]. Manganese transport in via proton symport, encoded by CLJU_RS16930 or CLJU_RS17640 or CLJU_RS20885 or CLJU_RS07840.
- ATP [cytosol] + H2O [cytosol] + Molybdate [extracellular space] => ADP [cytosol] + H+ [cytosol] + Molybdate [cytosol] + Phosphate [cytosol]. Molybdate transport via ABC system (EC 3.6.3.29), encoded by (CLJU_RS10870 and CLJU_RS10880 and CLJU_RS10875) or (CLJU_RS18755 and CLJU_RS18760 and CLJU_RS18765) or (CLJU_RS08460 and CLJU_RS08465) or (CLJU_RS02395 and CLJU_RS12820) or (CLJU_RS02395 and CLJU_RS10870 and CLJU_RS10880 and CLJU_RS10875).
- 2 H+ [extracellular space] + Sodium [cytosol] => 2 H+ [cytosol] + Sodium [extracellular space]. Sodium proton antiporter (H:NA is 2), encoded by (CLJU_RS04420 and CLJU_RS04380) or (CLJU_RS04420 and CLJU_RS19870).
- ATP [cytosol] + H2O [cytosol] + Nickel [extracellular space] => ADP [cytosol] + H+ [cytosol] + Nickel [cytosol] + Phosphate [cytosol]. Nickel transport via ABC system (EC 3.6.3.24), no gene assigned.
- H+ [extracellular space] + Nitrite [extracellular space] <=> H+ [cytosol] + Nitrite [cytosol]. Nitrite transport in via proton symport, reversible, encoded by CLJU_RS11675.
- H+ [extracellular space] + Nitrate [extracellular space] => H+ [cytosol] + Nitrate [cytosol]. Nitrate transport in via proton symport, encoded by CLJU_RS11675.
- ATP [cytosol] + H2O [cytosol] + Phosphate [extracellular space] => ADP [cytosol] + H+ [cytosol] + 2 Phosphate [cytosol]. Phosphate transport via ABC system (EC 3.6.3.27), encoded by pstB [CLJU_RS06095].
- ATP [cytosol] + H2O [cytosol] + Putrescine [extracellular space] => ADP [cytosol] + H+ [cytosol] + Phosphate [cytosol] + Putrescine [cytosol]. Putrescine transport via ABC system (EC 3.6.3.31), encoded by CLJU_RS10680 and potB [CLJU_RS10675] and CLJU_RS10670 and CLJU_RS10665.
- H+ [extracellular space] + Riboflavin [extracellular space] => H+ [cytosol] + Riboflavin [cytosol]. Riboflavin transport in via proton symport, encoded by CLJU_RS01315.
- ATP [cytosol] + H2O [cytosol] + D-Ribose [extracellular space] => ADP [cytosol] + H+ [cytosol] + Phosphate [cytosol] + D-Ribose [cytosol]. D-ribose transport via ABC system (EC 3.6.3.17), encoded by CLJU_RS00620 and CLJU_RS00615 and CLJU_RS00625.
- Ferredoxin (reduced form 4:2) [cytosol] + 3 H+ [cytosol] + NAD+ [cytosol] <=> Ferredoxin (oxidized form 4:2) [cytosol] + 2 H+ [extracellular space] + NADH [cytosol]. Ferredoxin:NAD oxidoreductase ( 2 protons traslocation), encoded by CLJU_RS05590 and CLJU_RS05595 and CLJU_RS05570 and CLJU_RS05575 and CLJU_RS05585 and CLJU_RS05580.
- H+ [extracellular space] + L-Serine [extracellular space] <=> H+ [cytosol] + L-Serine [cytosol]. L serine reversible transport via proton symport, encoded by CLJU_RS08795 or CLJU_RS04100.
- H+ [extracellular space] + Sulfate [extracellular space] => H+ [cytosol] + Sulfate [cytosol]. Sulfate transport in via proton symport, encoded by CLJU_RS03010 or CLJU_RS10400.
- ATP [cytosol] + H2O [cytosol] + Spermidine [extracellular space] => ADP [cytosol] + H+ [cytosol] + Phosphate [cytosol] + Spermidine [cytosol]. Spermidine transport via ABC system (EC 3.6.3.31), encoded by CLJU_RS10680 and potB [CLJU_RS10675] and CLJU_RS10670 and CLJU_RS10665.
- ATP [cytosol] + H2O [cytosol] + Sulfate [extracellular space] => ADP [cytosol] + H+ [cytosol] + Phosphate [cytosol] + Sulfate [cytosol]. Sulfate transport via ABC system (EC 3.6.3.25), encoded by CLJU_c38570.
- ATP [cytosol] + H2O [cytosol] + Taurine [extracellular space] => ADP [cytosol] + H+ [cytosol] + Phosphate [cytosol] + Taurine [cytosol]. Taurine transport via ABC system (EC 3.6.3.36), encoded by CLJU_RS13065 and CLJU_RS13070 and CLJU_RS13075.
- H+ [extracellular space] + L-Tryptophan [extracellular space] <=> H+ [cytosol] + L-Tryptophan [cytosol]. L tryptophan reversible transport via proton symport, encoded by CLJU_RS14305.
- H+ [extracellular space] + Uracil [extracellular space] => H+ [cytosol] + Uracil [cytosol]. Uracil transport in via proton symport, encoded by CLJU_RS05270 or CLJU_RS11595 or CLJU_RS07510.
- H+ [extracellular space] + L-Valine [extracellular space] <=> H+ [cytosol] + L-Valine [cytosol]. L valine reversible transport via proton symport, encoded by CLJU_RS08715.
- H+ [extracellular space] + Xanthine [extracellular space] => H+ [cytosol] + Xanthine [cytosol]. Xanthine transport in via proton symport, encoded by CLJU_RS11730 or CLJU_RS07415.
- ATP [cytosol] + H2O [cytosol] + D-Xylose [extracellular space] => ADP [cytosol] + H+ [cytosol] + Phosphate [cytosol] + D-Xylose [cytosol]. D-xylose transport via ABC system, encoded by CLJU_c32270.
- H+ [extracellular space] + D-Xylose [extracellular space] => H+ [cytosol] + D-Xylose [cytosol]. D-xylose transport in via proton symport, encoded by CLJU_RS08975.
- ATP [cytosol] + H2O [cytosol] + Zinc [extracellular space] => ADP [cytosol] + H+ [cytosol] + Phosphate [cytosol] + Zinc [cytosol]. Zinc transport via ABC system (EC 3.6.3.5), encoded by (CLJU_RS10895 and CLJU_RS15670 and CLJU_RS15665) or (CLJU_RS01960 and CLJU_RS15670 and CLJU_RS15665) or (CLJU_RS18795 and CLJU_RS15670 and CLJU_RS15665) or (CLJU_RS18655 and CLJU_RS15670 and CLJU_RS15665).